One subsystem of NP_bin_63_pep (JianfengLiu1/Biohydrogen_GEMs_iMeta), a genome-scale metabolic model of an organism or community that the file does not name: 31 reactions and 15 genes.
The model file names no subsystems; reactions are grouped by the subsystem or pathway that their identifiers have in BiGG, VMH, KEGG or MetaCyc, so a group may be only a fragment of its pathway.

1. Alcohol dehydrogenase (methanol), EC 1.1.1.244
   Methanol + NAD+ ⇌ Formaldehyde + H+ + NADH  (cytosol)
   Genes: NP_bin_63_GM001559

2. Alcohol dehydrogenase (butanol), EC 1.1.1.-
   Butanol + NAD+ ⇌ Butanal + H+ + NADH  (cytosol)
   Genes: NP_bin_63_GM001559

3. 3,5-cyclic-nucleotide phosphodiesterase
   Cyclic diguanosine monophosphate + H2O → 5-Phosphoguanylyl(3->5)guanosine + H+  (cytosol)
   Genes: NP_bin_63_GM001424

4. Galactokinase, EC 2.7.1.6
   ATP + D-Galactose ⇌ ADP + Alpha-D-Galactose 1-phosphate + H+  (cytosol)

5. UDPglucose--hexose-1-phosphate uridylyltransferase, EC 2.7.7.12
   Alpha-D-Galactose 1-phosphate + UDPglucose ⇌ D-Glucose 1-phosphate + UDPgalactose  (cytosol)

6. UDPglucose 4-epimerase, EC 5.1.3.2
   UDPglucose ⇌ UDPgalactose  (cytosol)
   Genes: NP_bin_63_GM000595 or NP_bin_63_GM001038 or NP_bin_63_GM001456

7. 3-phosphohydroxypyruvate phosphatase
   3-Phosphohydroxypyruvate + H2O → Hydroxypyruvate + Phosphate  (cytosol)

8. Hydroxypyruvate reductase (NADH), EC 1.1.1.26, 1.1.1.29, 1.1.1.81
   H+ + Hydroxypyruvate + NADH → (R)-Glycerate + NAD+  (cytosol)
   Genes: NP_bin_63_GM001393

9. Hydroxypyruvate reductase (NADPH), EC 1.1.1.79, 1.1.1.81
   H+ + Hydroxypyruvate + NADPH → (R)-Glycerate + NADP+  (cytosol)
   Genes: NP_bin_63_GM001393

10. Ketoinositol reductase
   2-Inosose + H+ + NADPH → Myo-Inositol + NADP+  (cytosol)

11. Phosphomannomutase, EC 5.4.2.8
   D-Mannose 1-phosphate ⇌ D-Mannose 6-phosphate  (cytosol)
   Genes: NP_bin_63_GM001039 or NP_bin_63_GM001798

12. Mannose-6-phosphate isomerase, EC 5.3.1.8
   D-Mannose 6-phosphate ⇌ D-Fructose 6-phosphate  (cytosol)
   Genes: NP_bin_63_GM001039

13. Propanoyl-CoA: succinate CoA-transferase, EC 2.8.3.1
   Propanoyl-CoA + Succinate → Propionate (n-C3:0) + Succinyl-CoA  (cytosol)

14. Phosphopentomutase 2 (deoxyribose), EC 5.4.2.7
   2-Deoxy-D-ribose 1-phosphate ⇌ 2-Deoxy-D-ribose 5-phosphate  (cytosol)

15. Deoxyribose-phosphate aldolase, EC 4.1.2.4
   2-Deoxy-D-ribose 5-phosphate → Acetaldehyde + Glyceraldehyde 3-phosphate  (cytosol)
   Genes: NP_bin_63_GM001103

16. Phosphate acetyltransferase, EC 2.3.1.222, 2.3.1.8
   Phosphate + Propanoyl-CoA → CoA + Propanoyl phosphate  (cytosol)

17. L(+)-tartrate dehydratase, EC 4.2.1.32
   L-tartrate → H2O + Oxaloacetate  (cytosol)
   Genes: NP_bin_63_GM001339

18. Alpha,alpha-trehalose-phosphate synthase (UDP-forming), EC 2.4.1.15
   D-Glucose 6-phosphate + UDPglucose → H+ + Alpha,alpha'-Trehalose 6-phosphate + UDP  (cytosol)
   Genes: NP_bin_63_GM000191

19. Trehalose-phosphatase, EC 3.1.3.12
   H2O + Alpha,alpha'-Trehalose 6-phosphate → Phosphate + Trehalose  (cytosol)
   Genes: NP_bin_63_GM000191

20. Alpha,alpha-trehalase, EC 3.2.1.28
   H2O + Trehalose → 2 D-Glucose  (cytosol)

21. TREP
   Phosphate + Trehalose → D-Glucose 1-phosphate + D-Glucose  (cytosol)

22. Uridine hydrolase, EC 3.2.2.3
   H2O + Uridine → D-Ribose + Uracil  (cytosol)

23. Ribokinase, EC 2.7.1.15
   ATP + D-Ribose → ADP + H+ + Alpha-D-Ribose 5-phosphate  (cytosol)
   Genes: NP_bin_63_GM000725

24. Alcohol dehydrogenase (glycerol), EC 1.1.1.21, 1.1.1.72
   D-Glyceraldehyde + H+ + NADH ⇌ Glycerol + NAD+  (cytosol)

25. Glycerol dehydrogenase, EC 1.1.1.6
   Glycerol + NAD+ → Dihydroxyacetone + H+ + NADH  (cytosol)

26. Glycerol kinase, EC 2.7.1.30
   ATP + Glycerol → ADP + Glycerol 3-phosphate + H+  (cytosol)

27. Glycerol-3-phosphate dehydrogenase (NADP), EC 1.1.1.94
   Glycerol 3-phosphate + NADP+ ⇌ Dihydroxyacetone phosphate + H+ + NADPH  (cytosol)
   Genes: NP_bin_63_GM001030

28. Alkaline phosphatase, EC 3.1.3.1, 3.1.3.2
   Dihydroxyacetone phosphate + H2O → Dihydroxyacetone + Phosphate  (cytosol)
   Genes: NP_bin_63_GM001332

29. Glycerol-3-phosphatase, EC 3.1.3.2, 3.1.3.21
   Glycerol 3-phosphate + H2O → Glycerol + Phosphate  (cytosol)

30. Phenylacetate-CoA ligase, EC 6.2.1.30
   ATP + CoA + Phenylacetic acid → AMP + Phenylacetyl-CoA + Diphosphate  (cytosol)
   Genes: NP_bin_63_GM000012

31. Phenylacetyl-CoA thioesterase
   H2O + Phenylacetyl-CoA → CoA + H+ + Phenylacetic acid  (cytosol)

Subsystem: Alternate Carbon Metabolism